One subsystem of Serinicoccus-marinus (paromita98/RECONSTRUCTION-OF-GENOME-SCALE-METABOLIC-MODEL), a genome-scale metabolic model of Serinicoccus marinus: 3 reactions and 1 gene.

- H2O + UDP-N-acetylglucosamine => UDP + N-Acetyl-D-mannosamine in the cytosol. UDP-N-acetyl-D-glucosamine 2-epimerase (EC 5.1.3.14), encoded by NZ_CP043808_1_2984690_2983599.
- UDP-N-acetylglucosamine <=> UDP-N-acetyl-D-mannosamine in the cytosol. UDP-N-acetyl-D-glucosamine 2-epimerase (EC 5.1.3.14), encoded by NZ_CP043808_1_2984690_2983599.
- H2O + UDP-N-acetyl-D-mannosamine => UDP + N-Acetyl-D-mannosamine in the cytosol. N-acetyl-D-mannosamine N-acetylmannosaminohydrolase (EC 5.1.3.14), encoded by NZ_CP043808_1_2984690_2983599.

Subsystem: Escherichia coli serotype O:1B/Salmonella enterica serotype O:42 O antigen biosynthesis